Phospholipid Biosynthesis CL(14:0/16:0/19:0cycw7/14:0) (SMP0603292, PW642388)

Organism: Escherichia coli ED1a
Category: Metabolite Pathway / Metabolic
Propagated by homology from PW001038

Summary
Phospholipids are membrane components in E. coli. The major phospholipids of E. coli are phosphatidylethanolamine, phosphatidylglycerol, and cardiolipin. All phospholipids contain sn-glycerol-3-phosphate esterified with fatty acids at the sn-1 and sn-2 positions. The reaction starts from a glycerone phosphate (dihydroxyacetone phosphate) produced in glycolysis. The glycerone phosphate is transformed into an sn-glycerol 3-phosphate (glycerol 3 phosphate) by NADPH-driven glycerol-3-phosphate dehydrogenase. sn-Glycerol 3-phosphate is transformed to a 1-acyl-sn-glycerol 3-phosphate (lysophosphatidic acid). This can be achieved by an sn-glycerol-3-phosphate acyltransferase that interacts either with a long-chain acyl-CoA or with an acyl-[acp]. The 1-acyl-sn-glycerol 3-phosphate is transformed into a 1,2-diacyl-sn-glycerol 3-phosphate (phosphatidic acid) through a 1-acylglycerol-3-phosphate O-acyltransferase. This compound is then converted into a CPD-diacylglycerol through a CTP phosphatidate cytididyltransferase. CPD-diacylglycerol can be transformed either into an L-1-phosphatidylserine or an L-1-phosphatidylglycerol-phosphate through a phosphatidylserine synthase or a phosphatidylglycerophosphate synthase, respectively. The L-1-phosphatidylserine transforms into L-1-phosphatidylethanolamine through a phosphatidylserine decarboxylase. On the other hand, L-1-phosphatidylglycerol-phosphate gets transformed into an L-1-phosphatidyl-glycerol through a phosphatidylglycerophosphatase. These 2 products combine to produce a cardiolipin and an ethanolamine. The L-1 phosphatidyl-glycerol can also interact with cardiolipin synthase resulting in a glycerol and a cardiolipin.

References
PMID 8041620, PMID 9278503, PMID 16738553, PMID 10074094, PMID 6251087, PMID 6997313, PMID 1557036, PMID 2995358, PMID 2002065, PMID 9205837, PMID 3042771, PMID 7610040, PMID 3003065, PMID 8195097, PMID 9097040, PMID 2846511, PMID 8940025